One subsystem of Path2Models BMID000000141961, a genome-scale metabolic model of Methanobacterium sp. (strain AL-21): 8 reactions and 13 genes.
The model assigns no subsystems; reactions are grouped by the KEGG pathway of their KEGG reaction, so a group may be only a fragment of its pathway. Arrows are two-way because the pipeline did not curate directions.

1. Acetyl-CoA:acetyl-CoA C-acetyltransferase, EC 2.3.1.16, 2.3.1.9
   CoA + acetoacetyl-CoA(4-) ⇌ 2 acetyl-CoA(4-)  (intracellular)
   Genes: Metbo_1377

2. Propionyladenylate:CoA propionyltransferase, EC 6.2.1.1, 6.2.1.17
   H(+) + AMP + propionyl-CoA(4-) ⇌ CoA + propanoyl-AMP(1-)  (intracellular)
   Genes: Metbo_0567 or Metbo_1715 or Metbo_1898 or Metbo_2455

3. ATP:propanoate adenylyltransferase, EC 2.8.3.1, 6.2.1.1, 6.2.1.17
   H(+) + ATP + propionate ⇌ diphosphate(3-) + propanoyl-AMP(1-)  (intracellular)
   Genes: Metbo_0567 or Metbo_1715 or Metbo_1898 or Metbo_2455

4. 2-oxobutanoate:ferredoxin 2-oxidoreductase (CoA-propanoylating), EC 1.2.7.1, 1.2.7.2
   2 H(+) + CO(2) + 2 reduced ferredoxin + propionyl-CoA(4-) ⇌ CoA + 2-oxobutanoate + 2 oxidized ferredoxin  (intracellular)
   Genes: Metbo_0487 or Metbo_0488 or Metbo_0489 or Metbo_0490

5. Propane-1,3-diol:NAD+ 1-oxidoreductase, EC 1.1.1.1, 1.1.1.202
   H(+) + NADH(2-) + propanal ⇌ propan-1-ol + NAD(+)  (intracellular)
   Genes: MetaCyc_GI5U_425_MONOMER

6. Succinate:CoA ligase (ADP-forming), EC 6.2.1.4, 6.2.1.5
   ADP + phosphate + succinyl-CoA(5-) ⇌ CoA + succinate(2-) + ATP  (intracellular)
   Genes: Metbo_0628 or Metbo_2405

7. Succinate:CoA ligase (GDP-forming), EC 6.2.1.4
   H(+) + CoA + succinate(2-) + GTP ⇌ GDP(2-) + phosphate + succinyl-CoA(5-)  (intracellular)
   Genes: Metbo_0628 or Metbo_2405

8. (2S,3R)-3-hydroxybutane-1,2,3-tricarboxylate pyruvate-lyase (succinate-forming), EC 4.1.3.30
   pyruvate + succinate(2-) ⇌ (2S,3R)-3-hydroxybutane-1,2,3-tricarboxylate  (intracellular)
   Genes: MetaCyc_GI5U_1900_MONOMER

Subsystem: Propanoate metabolism